Transport, extracellular in Enterobacter hormaechei YT3 (part 2 of 2)
Subsystem of AGORA 1.03 Enterobacter hormaechei YT3, a genome-scale metabolic model of Enterobacter hormaechei YT3. It holds 239 reactions and 247 genes.

reaction | equation | compartment | EC | gene rule | PMID
Glycyl-L-phenylalanine transport via ABC system | ATP [cytosol] + Glycylphenylalanine [extracellular space] + H2O [cytosol] → ADP [cytosol] + Glycylphenylalanine [cytosol] + H+ [cytosol] + phosphate [cytosol] | several | - | (g.31510.CDS.97 or g.31510.CDS.2635) or (g.31510.CDS.1265 or g.31510.CDS.2306) or (g.31510.CDS.434 or g.31510.CDS.2020) or (g.31510.CDS.3316 or g.31510.CDS.1347 or g.31510.CDS.1182 or g.31510.CDS.2100 or g.31510.CDS.1938 or g.31510.CDS.550 or g.31510.CDS.2114) or (g.31510.CDS.3496 or g.31510.CDS.307 or g.31510.CDS.2698) | -
Glycyl-L-proline transport via ABC system | ATP [cytosol] + Glycylproline [extracellular space] + H2O [cytosol] → ADP [cytosol] + Glycylproline [cytosol] + H+ [cytosol] + phosphate [cytosol] | several | - | (g.31510.CDS.97 or g.31510.CDS.2635) or (g.31510.CDS.2306 or g.31510.CDS.1265) or (g.31510.CDS.434 or g.31510.CDS.2020) or (g.31510.CDS.1938 or g.31510.CDS.550 or g.31510.CDS.1347 or g.31510.CDS.3316 or g.31510.CDS.2100 or g.31510.CDS.1182 or g.31510.CDS.2114) or (g.31510.CDS.307 or g.31510.CDS.2698 or g.31510.CDS.3496) | -
Glycyl-L-tyrosine transport via ABC system | ATP [cytosol] + Glycyl-L-tyrosine [extracellular space] + H2O [cytosol] → ADP [cytosol] + Glycyl-L-tyrosine [cytosol] + H+ [cytosol] + phosphate [cytosol] | several | - | (g.31510.CDS.97 or g.31510.CDS.2635) or (g.31510.CDS.1265 or g.31510.CDS.2306) or (g.31510.CDS.2020 or g.31510.CDS.434) or (g.31510.CDS.2114 or g.31510.CDS.1182 or g.31510.CDS.2100 or g.31510.CDS.1347 or g.31510.CDS.3316 or g.31510.CDS.550 or g.31510.CDS.1938) or (g.31510.CDS.307 or g.31510.CDS.2698 or g.31510.CDS.3496) | -
Glycine Reversible Transport via Proton Symport | Glycine [extracellular space] + H+ [extracellular space] ⇌ Glycine [cytosol] + H+ [cytosol] | several | - | g.31510.CDS.572 or g.31510.CDS.295 | -
Guanosine Transport in via Proton Symport Reversible | Guanosine [extracellular space] + H+ [extracellular space] ⇌ Guanosine [cytosol] + H+ [cytosol] | several | - | g.31510.CDS.571 or g.31510.CDS.3519 | -
glutathione transport | Reduced glutathione [extracellular space] → Reduced glutathione [cytosol] | several | - | - | -
guanine transport in via proton symport | Guanine [extracellular space] + H+ [extracellular space] → Guanine [cytosol] + H+ [cytosol] | several | - | - | -
H2O Transport via Diffusion | H2O [extracellular space] ⇌ H2O [cytosol] | several | - | unknown gene | -
h2s transport (diffusion) | Hydrogen sulfide [extracellular space] ⇌ Hydrogen sulfide [cytosol] | several | - | - | -
hydrogen transport | Hydrogen [cytosol] ⇌ Hydrogen [extracellular space] | several | - | - | -
Hexadecanoate transport via proton symport | H+ [extracellular space] + Hexadecanoate (n-C16:0) [extracellular space] → H+ [cytosol] + Hexadecanoate (n-C16:0) [cytosol] | several | - | g.31510.CDS.1323 or g.31510.CDS.3323 | -
hexanesulfonate transport via ABC system | ATP [cytosol] + H2O [cytosol] + hexanesulfonate [extracellular space] → ADP [cytosol] + H+ [cytosol] + hexanesulfonate [cytosol] + phosphate [cytosol] | several | - | g.31510.CDS.3840 and g.31510.CDS.3154 and g.31510.CDS.3289 | -
Mercury (Hg+2) ABC transporter | ATP [cytosol] + H2O [cytosol] + Hg2+ [cytosol] → ADP [cytosol] + H+ [cytosol] + Hg2+ [extracellular space] + phosphate [cytosol] | several | - | g.31510.CDS.3572 or g.31510.CDS.64 | -
Histamine transport out via proton symport | H+ [cytosol] + histamium [cytosol] → H+ [extracellular space] + histamium [extracellular space] | several | - | - | -
L-histidine transport via ABC system | ATP [cytosol] + H2O [cytosol] + L-histidine [extracellular space] → ADP [cytosol] + H+ [cytosol] + L-histidine [cytosol] + phosphate [cytosol] | several | 3.6.3.21 | g.31510.CDS.1301 or g.31510.CDS.922 or g.31510.CDS.1557 or g.31510.CDS.1175 | -
Hypoxanthine transport irreversible | Hypoxanthine [extracellular space] → Hypoxanthine [cytosol] | several | - | g.31510.CDS.1804 | -
L-isoleucine transport via ABC system | ATP [cytosol] + H2O [cytosol] + L-isoleucine [extracellular space] → ADP [cytosol] + H+ [cytosol] + L-isoleucine [cytosol] + phosphate [cytosol] | several | - | (g.31510.CDS.3277 or g.31510.CDS.1474) or (g.31510.CDS.931 or g.31510.CDS.3784) or (g.31510.CDS.1049 or g.31510.CDS.3836) or (g.31510.CDS.940 or g.31510.CDS.2968) or (g.31510.CDS.3582 or g.31510.CDS.1206) | -
L-isoleucine reversible transport via proton symport | H+ [extracellular space] + L-isoleucine [extracellular space] ⇌ H+ [cytosol] + L-isoleucine [cytosol] | several | - | g.31510.CDS.16 | -
Inosine Transport in via Proton Symport, Reversible | H+ [extracellular space] + Inosine [extracellular space] ⇌ H+ [cytosol] + Inosine [cytosol] | several | - | (g.31510.CDS.2082 or g.31510.CDS.1625) or (g.31510.CDS.571 or g.31510.CDS.3519) | -
isethionate transport via ABC system | ATP [cytosol] + H2O [cytosol] + Isethionic acid [extracellular space] → ADP [cytosol] + H+ [cytosol] + Isethionic acid [cytosol] + phosphate [cytosol] | several | - | g.31510.CDS.3154 and g.31510.CDS.3289 and g.31510.CDS.3840 | -
lactose transport via ABC system (import) | ATP [cytosol] + H2O [cytosol] + Lactose [extracellular space] → ADP [cytosol] + H+ [cytosol] + Lactose [cytosol] + phosphate [cytosol] | several | - | - | -
Lactose transport via proton symport | H+ [extracellular space] + Lactose [extracellular space] ⇌ H+ [cytosol] + Lactose [cytosol] | several | - | g.31510.CDS.1479 | -
L-cysteate transport via ABC system | L-cysteate(1-) [extracellular space] + ATP [cytosol] + H2O [cytosol] → L-cysteate(1-) [cytosol] + ADP [cytosol] + H+ [cytosol] + phosphate [cytosol] | several | - | g.31510.CDS.3289 and g.31510.CDS.3154 and g.31510.CDS.3840 | -
L-leucine transport via ABC system | ATP [cytosol] + H2O [cytosol] + L-leucine [extracellular space] → ADP [cytosol] + H+ [cytosol] + L-leucine [cytosol] + phosphate [cytosol] | several | - | (g.31510.CDS.3277 or g.31510.CDS.1474) or (g.31510.CDS.3784 or g.31510.CDS.931) or (g.31510.CDS.3836 or g.31510.CDS.1049) or (g.31510.CDS.2968 or g.31510.CDS.940) or (g.31510.CDS.3582 or g.31510.CDS.1206) or g.31510.CDS.3459 | -
L-leucine reversible transport via proton symport | H+ [extracellular space] + L-leucine [extracellular space] ⇌ H+ [cytosol] + L-leucine [cytosol] | several | - | g.31510.CDS.16 | -
L-lyxose transport via ABC system | ATP [cytosol] + H2O [cytosol] + L-Lyxose [extracellular space] → ADP [cytosol] + H+ [cytosol] + L-Lyxose [cytosol] + phosphate [cytosol] | several | - | - | -
maltohexaose transport via ABC system | ATP [cytosol] + H2O [cytosol] + Maltohexaose [extracellular space] → ADP [cytosol] + H+ [cytosol] + Maltohexaose [cytosol] + phosphate [cytosol] | several | - | (g.31510.CDS.983 or g.31510.CDS.1556 or g.31510.CDS.2629) or g.31510.CDS.1410 or g.31510.CDS.1262 or g.31510.CDS.1095 or g.31510.CDS.1736 | -
Maltotriose transport via ABC system | ATP [cytosol] + H2O [cytosol] + maltotriose [extracellular space] → ADP [cytosol] + H+ [cytosol] + maltotriose [cytosol] + phosphate [cytosol] | several | 3.6.3 | (g.31510.CDS.2629 or g.31510.CDS.1556 or g.31510.CDS.983) or (g.31510.CDS.1095 and g.31510.CDS.1736 and g.31510.CDS.1262 and g.31510.CDS.1410) | -
maltose transport via ABC system | ATP [cytosol] + H2O [cytosol] + Maltose [extracellular space] → ADP [cytosol] + H+ [cytosol] + Maltose [cytosol] + phosphate [cytosol] | several | 3.6.3.19 | (g.31510.CDS.2629 or g.31510.CDS.983 or g.31510.CDS.1556) or g.31510.CDS.1095 or g.31510.CDS.2507 or (g.31510.CDS.1410 and g.31510.CDS.1736 and g.31510.CDS.1262) | -
maltose transport via PEP:Pyr PTS | Maltose [extracellular space] + Phosphoenolpyruvate [cytosol] → Maltose 6-phosphate [cytosol] + pyruvate [cytosol] | several | - | (g.31510.CDS.983 or g.31510.CDS.1556 or g.31510.CDS.2629) or ((g.31510.CDS.1017 or g.31510.CDS.4107 or g.31510.CDS.2473 or g.31510.CDS.3887) and unknown gene and (g.31510.CDS.3887 or g.31510.CDS.2473 or g.31510.CDS.4107 or g.31510.CDS.1017) and (g.31510.CDS.563 or g.31510.CDS.1000)) | -
Mannose-6-phosphate transport via phosphate antiport | D-Mannose 6-phosphate [extracellular space] + 2 phosphate [cytosol] → D-Mannose 6-phosphate [cytosol] + 2 phosphate [extracellular space] | several | - | g.31510.CDS.1378 | -
mannose transport via ABC transporter | ATP [cytosol] + H2O [cytosol] + D-Mannose [extracellular space] → ADP [cytosol] + H+ [cytosol] + D-Mannose [cytosol] + phosphate [cytosol] | several | - | - | -
D-mannose transport via PEP:Pyr PTS | D-Mannose [extracellular space] + Phosphoenolpyruvate [cytosol] → D-Mannose 6-phosphate [cytosol] + pyruvate [cytosol] | several | - | g.31510.CDS.2828 or ((g.31510.CDS.648 or g.31510.CDS.2582) and (g.31510.CDS.1000 or g.31510.CDS.563) and unknown gene and (g.31510.CDS.851 or g.31510.CDS.738 or g.31510.CDS.2852) and (g.31510.CDS.2852 or g.31510.CDS.851 or g.31510.CDS.738)) | -
melibiose transport via ABC system (import) | ATP [cytosol] + H2O [cytosol] + Melibiose [extracellular space] → ADP [cytosol] + H+ [cytosol] + Melibiose [cytosol] + phosphate [cytosol] | several | - | - | -
L-methionyl-L-alanine transport via ABC system | ATP [cytosol] + H2O [cytosol] + L-methionyl-L-alanine [extracellular space] → ADP [cytosol] + H+ [cytosol] + L-methionyl-L-alanine [cytosol] + phosphate [cytosol] | several | - | (g.31510.CDS.2635 or g.31510.CDS.97) or (g.31510.CDS.2306 or g.31510.CDS.1265) or (g.31510.CDS.434 or g.31510.CDS.2020) or (g.31510.CDS.2114 or g.31510.CDS.1938 or g.31510.CDS.550 or g.31510.CDS.3316 or g.31510.CDS.1347 or g.31510.CDS.1182 or g.31510.CDS.2100) or (g.31510.CDS.307 or g.31510.CDS.2698 or g.31510.CDS.3496) | -
D-methionine transport via ABC system | ATP [cytosol] + H2O [cytosol] + D-Methionine [extracellular space] → ADP [cytosol] + H+ [cytosol] + D-Methionine [cytosol] + phosphate [cytosol] | several | - | (g.31510.CDS.2275 or g.31510.CDS.327) and unknown gene and (g.31510.CDS.1470 or g.31510.CDS.2386 or g.31510.CDS.7) | -
L-methionine S-oxide transport via ABC system | ATP [cytosol] + H2O [cytosol] + L-Methionine Sulfoxide [extracellular space] → ADP [cytosol] + H+ [cytosol] + L-Methionine Sulfoxide [cytosol] + phosphate [cytosol] | several | - | unknown gene and (g.31510.CDS.327 or g.31510.CDS.2275) and (g.31510.CDS.7 or g.31510.CDS.1470 or g.31510.CDS.2386) | -
L-methionine-S-oxide reductase, reversible | L-Methionine Sulfoxide + Reduced thioredoxin ⇌ H2O + L-methionine + Oxidized thioredoxin | cytosol | - | g.31510.CDS.680 | -
L-methionine reversible transport via proton symport | H+ [extracellular space] + L-methionine [extracellular space] ⇌ H+ [cytosol] + L-methionine [cytosol] | several | - | - | -
L-methionine R-oxide transport via ABC system | ATP [cytosol] + H2O [cytosol] + L-methionine-R-sulfoxide [extracellular space] → ADP [cytosol] + H+ [cytosol] + L-methionine-R-sulfoxide [cytosol] + phosphate [cytosol] | several | - | unknown gene and (g.31510.CDS.1470 or g.31510.CDS.2386 or g.31510.CDS.7) and (g.31510.CDS.327 or g.31510.CDS.2275) | -
L-methionine transport via ABC system | ATP [cytosol] + H2O [cytosol] + L-methionine [extracellular space] → ADP [cytosol] + H+ [cytosol] + L-methionine [cytosol] + phosphate [cytosol] | several | - | (g.31510.CDS.1470 or g.31510.CDS.2386 or g.31510.CDS.7) and unknown gene and (g.31510.CDS.327 or g.31510.CDS.2275) | -
mannitol transport via PEP:Pyr PTS | D-Mannitol [extracellular space] + Phosphoenolpyruvate [cytosol] → D-Mannitol 1-phosphate [cytosol] + pyruvate [cytosol] | several | - | g.31510.CDS.3447 and g.31510.CDS.3447 and unknown gene and (g.31510.CDS.1000 or g.31510.CDS.563) and unknown gene | -
manganese transport via ABC system | ATP [cytosol] + H2O [cytosol] + Mn2+ [extracellular space] → ADP [cytosol] + H+ [cytosol] + Mn2+ [cytosol] + phosphate [cytosol] | several | 3.6.3.35 | g.31510.CDS.465 and g.31510.CDS.609 and g.31510.CDS.92 and g.31510.CDS.392 | -
manganese transport in via proton symport | H+ [extracellular space] + Mn2+ [extracellular space] → H+ [cytosol] + Mn2+ [cytosol] | several | - | g.31510.CDS.1331 | -
MOPS transport via ABC system | ATP [cytosol] + H2O [cytosol] + 3-(n-Morpholino)Propanesulfonic Acid [extracellular space] → ADP [cytosol] + H+ [cytosol] + 3-(n-Morpholino)Propanesulfonic Acid [cytosol] + phosphate [cytosol] | several | - | g.31510.CDS.3154 and g.31510.CDS.3289 and g.31510.CDS.3840 | -
methanesulfonate transport via ABC system (periplasm) | ATP [cytosol] + H2O [cytosol] + methanesulfonate [extracellular space] → ADP [cytosol] + H+ [cytosol] + methanesulfonate [cytosol] + phosphate [cytosol] | several | - | g.31510.CDS.3289 and g.31510.CDS.3154 and g.31510.CDS.3840 | -
Nicotinic acid transport by proton symport reversible | H+ [cytosol] + Nicotinate [cytosol] ⇌ H+ [extracellular space] + Nicotinate [extracellular space] | several | - | - | -
sodium transport out via proton antiport | H+ [extracellular space] + Sodium [cytosol] → H+ [cytosol] + Sodium [extracellular space] | several | - | g.31510.CDS.286 | -
Transport of Ammonium ion | Ammonium [extracellular space] ⇌ Ammonium [cytosol] | several | - | g.31510.CDS.810 | -
nickel transport via ABC system | ATP [cytosol] + H2O [cytosol] + nickel [extracellular space] → ADP [cytosol] + H+ [cytosol] + nickel [cytosol] + phosphate [cytosol] | several | 3.6.3.24 | g.31510.CDS.3977 | -
NMN permease | NMN [extracellular space] → NMN [cytosol] | several | - | g.31510.CDS.4462 | -
nitrite transport in via proton symport, reversible | H+ [extracellular space] + Nitrite [extracellular space] ⇌ H+ [cytosol] + Nitrite [cytosol] | several | - | g.31510.CDS.2465 | -
nitrate transport in via proton symport | H+ [extracellular space] + Nitrate [extracellular space] → H+ [cytosol] + Nitrate [cytosol] | several | - | g.31510.CDS.2465 | -
O2 Transport (Diffusion) | O2 [extracellular space] ⇌ O2 [cytosol] | several | - | unknown gene | -
Octadecanoate transport via proton symport | H+ [extracellular space] + octadecanoate (n-C18:0) [extracellular space] → H+ [cytosol] + octadecanoate (n-C18:0) [cytosol] | several | - | g.31510.CDS.1323 or g.31510.CDS.3323 | -
phenylacetate transport in via proton symporter | H+ [extracellular space] + phenylacetate [extracellular space] ⇌ H+ [cytosol] + phenylacetate [cytosol] | several | - | - | -
Lead (Pb+2) ABC transporter | ATP [cytosol] + H2O [cytosol] + Lead [cytosol] → ADP [cytosol] + H+ [cytosol] + Lead [extracellular space] + phosphate [cytosol] | several | - | g.31510.CDS.3572 or g.31510.CDS.64 | -
L-phenylalanine reversible transport via proton symport | H+ [extracellular space] + L-phenylalanine [extracellular space] ⇌ H+ [cytosol] + L-phenylalanine [cytosol] | several | - | g.31510.CDS.829 and g.31510.CDS.509 | -
phosphate transport via ABC system | ATP [cytosol] + H2O [cytosol] + phosphate [extracellular space] → ADP [cytosol] + H+ [cytosol] + 2 phosphate [cytosol] | several | 3.6.3.27 | g.31510.CDS.1352 and g.31510.CDS.1009 and g.31510.CDS.1214 and g.31510.CDS.1105 | -
Transport of Orthophosphate | H+ [extracellular space] + phosphate [extracellular space] ⇌ H+ [cytosol] + phosphate [cytosol] | several | - | g.31510.CDS.3755 | -
PIt7ir | 3 Sodium [extracellular space] + phosphate [extracellular space] → 3 Sodium [cytosol] + phosphate [cytosol] | several | - | g.31510.CDS.1483 | -
Pantothenate sodium symporter | Sodium [extracellular space] + (R)-Pantothenate [extracellular space] → Sodium [cytosol] + (R)-Pantothenate [cytosol] | several | - | g.31510.CDS.3532 | -
Diphosphate export via proton symport | H+ [cytosol] + Diphosphate [cytosol] → H+ [extracellular space] + Diphosphate [extracellular space] | several | - | g.31510.CDS.3755 | -
3-phenylpropionate transport via proton symport, reversible | H+ [extracellular space] + Phenylpropanoate [extracellular space] ⇌ H+ [cytosol] + Phenylpropanoate [cytosol] | several | - | g.31510.CDS.4289 | -
Transport of Proline via Pat4 | L-proline [extracellular space] ⇌ L-proline [cytosol] | several | - | g.31510.CDS.272 or g.31510.CDS.750 or g.31510.CDS.583 | -
L-proline transport via ABC system | ATP [cytosol] + H2O [cytosol] + L-proline [extracellular space] → ADP [cytosol] + H+ [cytosol] + phosphate [cytosol] + L-proline [cytosol] | several | - | (g.31510.CDS.2091 or g.31510.CDS.4345) or g.31510.CDS.3958 | -
L proline transport in via proton symport | H+ [extracellular space] + L-proline [extracellular space] → H+ [cytosol] + L-proline [cytosol] | several | - | - | -
Na+/Proline-L Symporter | Sodium [extracellular space] + L-proline [extracellular space] → Sodium [cytosol] + L-proline [cytosol] | several | - | g.31510.CDS.2550 | -
Putrescine-ABC transport | ATP [cytosol] + H2O [cytosol] + Putrescine [extracellular space] → ADP [cytosol] + H+ [cytosol] + phosphate [cytosol] + Putrescine [cytosol] | several | 3.6.3.31 | g.31510.CDS.2482 and g.31510.CDS.3189 and g.31510.CDS.2033 and g.31510.CDS.2209 and g.31510.CDS.3163 and g.31510.CDS.2866 and g.31510.CDS.3485 | -
putrescine transport in via proton symport | H+ [extracellular space] + Putrescine [extracellular space] → H+ [cytosol] + Putrescine [cytosol] | several | - | g.31510.CDS.4169 | -
Pyridoxamine transport via ECF transporter | ATP [cytosol] + H2O [cytosol] + Pyridoxamine [extracellular space] → ADP [cytosol] + H+ [cytosol] + phosphate [cytosol] + Pyridoxamine [cytosol] | several | - | - | -
Pyridoxine transport via ECF transporter | ATP [cytosol] + H2O [cytosol] + Pyridoxine [extracellular space] → ADP [cytosol] + H+ [cytosol] + phosphate [cytosol] + Pyridoxine [cytosol] | several | - | - | -
Pyridoxal transport via ECF transporter | ATP [cytosol] + H2O [cytosol] + Pyridoxal [extracellular space] → ADP [cytosol] + H+ [cytosol] + phosphate [cytosol] + Pyridoxal [cytosol] | several | - | - | -
raffinose transport via ABC system (import) | ATP [cytosol] + H2O [cytosol] + Raffinose [extracellular space] → ADP [cytosol] + H+ [cytosol] + phosphate [cytosol] + Raffinose [cytosol] | several | - | - | -
L-rhamnose transport via proton symport | H+ [extracellular space] + L-Rhamnose [extracellular space] ⇌ H+ [cytosol] + L-Rhamnose [cytosol] | several | - | g.31510.CDS.1668 | -
salicin transport via PEP:Pyr PTS | Phosphoenolpyruvate [cytosol] + Salicin [extracellular space] → pyruvate [cytosol] + Salicin 6-phosphate [cytosol] | several | - | unknown genes and (g.31510.CDS.1000 or g.31510.CDS.563) | -
D sorbitol transport via PEPPyr PTS | Phosphoenolpyruvate [cytosol] + D-glucitol [extracellular space] → pyruvate [cytosol] + D-Sorbitol 6-phosphate [cytosol] | several | - | g.31510.CDS.4230 and (g.31510.CDS.563 or g.31510.CDS.1000) and unknown gene and g.31510.CDS.4063 and g.31510.CDS.4429 | -
L-serine reversible transport via proton symport | H+ [extracellular space] + L-serine [extracellular space] ⇌ H+ [cytosol] + L-serine [cytosol] | several | - | g.31510.CDS.572 or (g.31510.CDS.4201 or g.31510.CDS.3103 or g.31510.CDS.3187 or g.31510.CDS.2324) | -
sulfate transport in via proton symport | H+ [extracellular space] + sulfate [extracellular space] ⇌ H+ [cytosol] + sulfate [cytosol] | several | - | g.31510.CDS.1174 | -
spermidine transport via ABC system | ATP [cytosol] + H2O [cytosol] + Spermidine [extracellular space] → ADP [cytosol] + H+ [cytosol] + phosphate [cytosol] + Spermidine [cytosol] | several | 3.6.3.31 | g.31510.CDS.2866 and g.31510.CDS.3485 and g.31510.CDS.3163 and g.31510.CDS.2209 and g.31510.CDS.2033 and g.31510.CDS.3189 and g.31510.CDS.2482 | -
Dopamine transport out via proton symport | H+ [cytosol] + serotonin(1+) [cytosol] → H+ [extracellular space] + serotonin(1+) [extracellular space] | several | - | - | -
sucrose transport via PEP:Pyr PTS | Phosphoenolpyruvate [cytosol] + Sucrose [extracellular space] → pyruvate [cytosol] + Sucrose 6-phosphate [cytosol] | several | - | g.31510.CDS.2783 and g.31510.CDS.2783 and unknown gene and (g.31510.CDS.563 or g.31510.CDS.1000) | -
sulfoacetate transport via ABC system | ATP [cytosol] + H2O [cytosol] + sulfoacetate [extracellular space] → ADP [cytosol] + H+ [cytosol] + phosphate [cytosol] + sulfoacetate [cytosol] | several | - | g.31510.CDS.3840 and g.31510.CDS.3289 and g.31510.CDS.3154 | -
sulfate transport via ABC system | ATP [cytosol] + H2O [cytosol] + sulfate [extracellular space] → ADP [cytosol] + H+ [cytosol] + phosphate [cytosol] + sulfate [cytosol] | several | 3.6.3.25 | g.31510.CDS.1196 or (g.31510.CDS.998 and g.31510.CDS.1376 and g.31510.CDS.1495 and g.31510.CDS.1198) | -
taurine transport via ABC system | ATP [cytosol] + H2O [cytosol] + Taurine [extracellular space] → ADP [cytosol] + H+ [cytosol] + phosphate [cytosol] + Taurine [cytosol] | several | 3.6.3.36 | (g.31510.CDS.3840 and g.31510.CDS.3154 and g.31510.CDS.3289) or g.31510.CDS.215 or g.31510.CDS.617 or g.31510.CDS.739 | -
Thymidine Transport in via Proton Symport Reversible | H+ [extracellular space] + Thymidine [extracellular space] ⇌ H+ [cytosol] + Thymidine [cytosol] | several | - | (g.31510.CDS.2082 or g.31510.CDS.1625) or (g.31510.CDS.3519 or g.31510.CDS.571) | -
thiamine transport via ABC system | ATP [cytosol] + H2O [cytosol] + Thiamin [extracellular space] → ADP [cytosol] + H+ [cytosol] + phosphate [cytosol] + Thiamin [cytosol] | several | - | g.31510.CDS.396 and g.31510.CDS.296 and g.31510.CDS.415 | -
Thiamine Transport in via Proton Antiport | H+ [cytosol] + Thiamin [extracellular space] ⇌ H+ [extracellular space] + Thiamin [cytosol] | several | - | g.31510.CDS.3152 | -
L-threonine reversible transport via proton symport | H+ [extracellular space] + L-threonine [extracellular space] ⇌ H+ [cytosol] + L-threonine [cytosol] | several | - | g.31510.CDS.3149 | -
trehalose transport via PEP:Pyr PTS | Phosphoenolpyruvate [cytosol] + Trehalose [extracellular space] → pyruvate [cytosol] + alpha,alpha-Trehalose 6-phosphate [cytosol] | several | 2.7.1.69 | (g.31510.CDS.563 or g.31510.CDS.1000) and unknown gene and g.31510.CDS.504 and g.31510.CDS.504 | -
L-tryptophan reversible transport via proton symport | H+ [extracellular space] + L-tryptophan [extracellular space] ⇌ H+ [cytosol] + L-tryptophan [cytosol] | several | - | g.31510.CDS.3325 or g.31510.CDS.509 | -
Tryptamine transport out via proton symport | H+ [cytosol] + tryptaminium [cytosol] → H+ [extracellular space] + tryptaminium [extracellular space] | several | - | - | -
thiosulfate transport via ABC system | ATP [cytosol] + H2O [cytosol] + thiosulfate(2-) [extracellular space] → ADP [cytosol] + H+ [cytosol] + phosphate [cytosol] + thiosulfate(2-) [cytosol] | several | 3.6.3.25 | g.31510.CDS.1376 or g.31510.CDS.1495 | -
Tetradecanoate transport via proton symport | H+ [extracellular space] + tetradecanoate (n-C14:0) [extracellular space] → H+ [cytosol] + tetradecanoate (n-C14:0) [cytosol] | several | - | g.31510.CDS.3323 or g.31510.CDS.1323 | -
Tyramine transport in via proton symport reversible | H+ [extracellular space] + tyraminium [extracellular space] ⇌ H+ [cytosol] + tyraminium [cytosol] | several | - | - | -
L-tyrosine reversible transport via proton symport | H+ [extracellular space] + L-tyrosine [extracellular space] ⇌ H+ [cytosol] + L-tyrosine [cytosol] | several | - | g.31510.CDS.509 or g.31510.CDS.1133 | -
uracil transport in via proton symport | H+ [extracellular space] + uracil [extracellular space] → H+ [cytosol] + uracil [cytosol] | several | - | g.31510.CDS.3152 or (g.31510.CDS.1828 or g.31510.CDS.2527) | -
Uridine Transport in via Proton Symport Reversible | H+ [extracellular space] + Uridine [extracellular space] ⇌ H+ [cytosol] + Uridine [cytosol] | several | - | (g.31510.CDS.1625 or g.31510.CDS.2082) or (g.31510.CDS.3519 or g.31510.CDS.571) | -
L-valine transport via ABC system | ATP [cytosol] + H2O [cytosol] + L-valine [extracellular space] → ADP [cytosol] + H+ [cytosol] + phosphate [cytosol] + L-valine [cytosol] | several | - | (g.31510.CDS.1474 or g.31510.CDS.3277) or (g.31510.CDS.931 or g.31510.CDS.3784) or (g.31510.CDS.3836 or g.31510.CDS.1049) or (g.31510.CDS.940 or g.31510.CDS.2968) or (g.31510.CDS.3582 or g.31510.CDS.1206) | -
L-valine reversible transport via proton symport | H+ [extracellular space] + L-valine [extracellular space] ⇌ H+ [cytosol] + L-valine [cytosol] | several | - | g.31510.CDS.16 | -
D-xylose transport via ABC system | ATP [cytosol] + H2O [cytosol] + aldehydo-D-xylose [extracellular space] → ADP [cytosol] + H+ [cytosol] + phosphate [cytosol] + aldehydo-D-xylose [cytosol] | several | - | unknown gene and g.31510.CDS.3415 and g.31510.CDS.3270 | -
D-Xylose Reversible Transport | aldehydo-D-xylose [extracellular space] ⇌ aldehydo-D-xylose [cytosol] | several | - | (g.31510.CDS.3041 or g.31510.CDS.3276) or (g.31510.CDS.2396 or g.31510.CDS.2097 or g.31510.CDS.1221 or g.31510.CDS.2) | -
zinc transport via ABC system | ATP [cytosol] + H2O [cytosol] + Zinc [extracellular space] → ADP [cytosol] + H+ [cytosol] + phosphate [cytosol] + Zinc [cytosol] | several | 3.6.3.5 | (g.31510.CDS.2836 or g.31510.CDS.4066) and (g.31510.CDS.1983 or g.31510.CDS.4163) and (g.31510.CDS.3969 or g.31510.CDS.2227) | -
Active Transport | Citrate [extracellular space] + H+ [extracellular space] ⇌ Citrate [cytosol] + H+ [cytosol] | several | - | - | -
Citrate transport via succinate antiport | Citrate [extracellular space] + Succinate [cytosol] ⇌ Citrate [cytosol] + Succinate [extracellular space] | several | - | g.31510.CDS.1173 | -
Succintate transport via proton symport (3 H) | 3 H+ [extracellular space] + Succinate [extracellular space] → 3 H+ [cytosol] + Succinate [cytosol] | several | - | unknown gene and g.31510.CDS.185 | -
succinate transport via proton symport | H+ [extracellular space] + Succinate [extracellular space] ⇌ H+ [cytosol] + Succinate [cytosol] | several | - | - | -
Major Facilitator (Mfs) Tcdb:2.A.18.6.3 | L-glutamate(1-) [extracellular space] + Sodium [extracellular space] → L-glutamate(1-) [cytosol] + Sodium [cytosol] | several | - | g.31510.CDS.956 | -
Major Facilitator(MFS) TCDB:2.A.1.14.6 | Chloride [extracellular space] ⇌ Chloride [cytosol] | several | - | g.31510.CDS.1195 | -
Copper transport via ABC system | ATP [cytosol] + Cu2+ [extracellular space] + H2O [cytosol] → ADP [cytosol] + Cu2+ [cytosol] + H+ [cytosol] + phosphate [cytosol] | several | 3.6.3.4 | g.31510.CDS.3572 or g.31510.CDS.64 | -
Copper export via ATPase | ATP [cytosol] + Cu2+ [cytosol] + H2O [cytosol] → ADP [cytosol] + Cu2+ [extracellular space] + H+ [cytosol] + phosphate [cytosol] | several | 3.6.3, 3.6.3.4 | g.31510.CDS.64 or g.31510.CDS.3572 | -
H+/K+ Gastric/Non-Gastric P-ATPase And ABC ATPase | ATP [cytosol] + H2O [cytosol] + potassium [extracellular space] → ADP [cytosol] + H+ [extracellular space] + potassium [cytosol] + phosphate [cytosol] | several | 3.6.3.10, 3.6.3.12 | g.31510.CDS.4152 or g.31510.CDS.4315 or g.31510.CDS.4196 | -
potassium transport via uniport reversible (facilitated diffusion) | potassium [extracellular space] ⇌ potassium [cytosol] | several | - | g.31510.CDS.526 or g.31510.CDS.590 or g.31510.CDS.3143 | -
potassium proton antiporter irreversible | H+ [extracellular space] + potassium [cytosol] → H+ [cytosol] + potassium [extracellular space] | several | - | g.31510.CDS.3891 or g.31510.CDS.3833 | -
L-lysine transport via ABC system | ATP [cytosol] + H2O [cytosol] + L-lysinium(1+) [extracellular space] → ADP [cytosol] + H+ [cytosol] + L-lysinium(1+) [cytosol] + phosphate [cytosol] | several | 3.6.3.21 | g.31510.CDS.2531 or g.31510.CDS.1686 | -
L-lysine reversible transport via proton symport | H+ [extracellular space] + L-lysinium(1+) [extracellular space] ⇌ H+ [cytosol] + L-lysinium(1+) [cytosol] | several | - | g.31510.CDS.951 or g.31510.CDS.637 | -
L-lysine transport out via proton antiport (cytoplasm to extracellular) | H+ [extracellular space] + L-lysinium(1+) [cytosol] → H+ [cytosol] + L-lysinium(1+) [extracellular space] | several | - | g.31510.CDS.523 | -
magnesium transport via ABC system | ATP [cytosol] + H2O [cytosol] + magnesium [extracellular space] → ADP [cytosol] + H+ [cytosol] + magnesium [cytosol] + phosphate [cytosol] | several | 3.6.3.2 | unknown gene | -
magnesium transport in/out via permease (no H+) | magnesium [cytosol] ⇌ magnesium [extracellular space] | several | - | g.31510.CDS.1121 or g.31510.CDS.1463 | -
propionate transporter, irreversible | propionate [cytosol] → propionate [extracellular space] | several | - | - | -
propionate transport in via proton symport irreversible | H+ [extracellular space] + propionate [extracellular space] → H+ [cytosol] + propionate [cytosol] | several | - | - | -
Propionate transport via proton symport reversible | H+ [cytosol] + propionate [cytosol] ⇌ H+ [extracellular space] + propionate [extracellular space] | several | - | - | -
D-ribose transport out via ABC system | ATP [cytosol] + H2O [cytosol] + D-ribose [cytosol] → ADP [cytosol] + H+ [cytosol] + phosphate [cytosol] + D-ribose [extracellular space] | several | - | (g.31510.CDS.103 or g.31510.CDS.1879 or g.31510.CDS.500 or g.31510.CDS.375) and g.31510.CDS.1680 and (g.31510.CDS.74 or g.31510.CDS.1420 or g.31510.CDS.3522 or g.31510.CDS.299) and g.31510.CDS.1645 | -
D-ribose transport via ABC system | ATP [cytosol] + H2O [cytosol] + D-ribose [extracellular space] → ADP [cytosol] + H+ [cytosol] + phosphate [cytosol] + D-ribose [cytosol] | several | 3.6.3.17 | (g.31510.CDS.375 or g.31510.CDS.500 or g.31510.CDS.103 or g.31510.CDS.1879) and g.31510.CDS.1680 and g.31510.CDS.1645 and (g.31510.CDS.3522 or g.31510.CDS.74 or g.31510.CDS.1420 or g.31510.CDS.299) | -